Thiamine metabolism in an organism or community that the file does not name
Subsystem of lane122s000604_bin.2.o (franciscozorrilla/soil_auxo), a genome-scale metabolic model of an organism or community that the file does not name. It holds 3 reactions.
The model file names no subsystems; reactions are grouped by the subsystem or pathway that their identifiers have in BiGG, VMH, KEGG or MetaCyc, so a group may be only a fragment of its pathway.

1. 4 amino 5 hydroxymethyl 2 methylpyrimidine synthetase (AHMMPS)
   5-amino-1-(5-phospho-D-ribosyl)imidazole + 2 H+ -> 4-Amino-5-hydroxymethyl-2-methylpyrimidine + Glycolaldehyde + Phosphate  (cytosol)

2. Thiamin phosphatase (THMP), EC 3.1.3.2
   H2O + Thiamin monophosphate -> Phosphate + Thiamin  (cytosol)

3. Thiaminase (TMN), EC 3.5.99.2
   H2O + Thiamin -> 4-Amino-5-hydroxymethyl-2-methylpyrimidine + 4-Methyl-5-(2-hydroxyethyl)-thiazole + H+  (cytosol)